One subsystem of Path2Models BMID000000141648, a genome-scale metabolic model of Corynebacterium ulcerans (strain BR-AD22): 16 reactions and 9 genes.
The model assigns no subsystems; reactions are grouped by the KEGG pathway of their KEGG reaction, so a group may be only a fragment of its pathway. Arrows are two-way because the pipeline did not curate directions.

- H(+) + pyridoxamine 5'-phosphate(1-) + ADP ⇌ ATP + pyridoxaminium(1+) in the intracellular. ATP:pyridoxal 5'-phosphotransferase (EC 2.7.1.35), encoded by CULC22_01624 or MetaCyc_GHG6_1660_MONOMER. KEGG R02493.
- H2O + pyridoxamine 5'-phosphate(1-) ⇌ pyridoxaminium(1+) + phosphate in the intracellular. pyridoxamine-5'-phosphate phosphohydrolase (EC 3.1.3.74), encoded by CULC22_01624. KEGG R02494.
- H(+) + pyridoxine 5'-phosphate(2-) + ADP ⇌ ATP + pyridoxine in the intracellular. ATP:pyridoxine 5'-phosphotransferase (EC 2.7.1.-, 2.7.1.35), encoded by CULC22_01624. KEGG R01909.
- H2O + pyridoxine 5'-phosphate(2-) ⇌ pyridoxine + phosphate in the intracellular. pyridoxine-5'-phosphate phosphohydrolase (EC 3.1.3.74), encoded by CULC22_01624. KEGG R01911.
- 2 H(+) + (2S)-2-amino-3-oxo-4-(phosphonatooxy)butanoate ⇌ 3-ammonio-2-oxopropyl phosphate(1-) + CO(2) in the intracellular. R07406 (EC 1.1.1.262), no gene assigned. KEGG R07406.
- H(+) + 2 H2O + pyridoxine 5'-phosphate(2-) + phosphate ⇌ 3-ammonio-2-oxopropyl phosphate(1-) + 1-deoxy-D-xylulose 5-phosphate(2-) in the intracellular. pyridoxine 5'-phosphate synthase (EC 2.6.99.2), no gene assigned. KEGG R05838.
- dioxygen + pyridoxine 5'-phosphate(2-) ⇌ pyridoxal 5'-phosphate + hydrogen peroxide in the intracellular. Pyridoxine 5-phosphate:oxygen oxidoreductase (EC 1.4.3.5), no gene assigned. KEGG R00278.
- H(+) + pyridoxal 5'-phosphate + 3 H2O + L-glutamate + phosphate ⇌ D-ribulose 5-phosphate(2-) + L-glutamine zwitterion + D-glyceraldehyde 3-phosphate in the intracellular. Pyridoxal 5-phosphate synthase (EC 4.3.3.6), encoded by CULC22_00179 or CULC22_00178. KEGG R07456.
- H(+) + pyridoxal 5'-phosphate + ADP ⇌ ATP + pyridoxal in the intracellular. ATP:pyridoxal 5'-phosphotransferase (EC 2.7.1.35), encoded by CULC22_01624 or MetaCyc_GHG6_1660_MONOMER. KEGG R00174.
- pyridoxal + phosphate ⇌ pyridoxal 5'-phosphate + H2O in the intracellular. pyridoxal-5'-phosphate phosphohydrolase (EC 3.1.3.74), encoded by CULC22_01624. KEGG R00173.
- H2O + pyridoxamine 5'-phosphate(1-) + dioxygen ⇌ NH4(+) + pyridoxal 5'-phosphate + hydrogen peroxide in the intracellular. Pyridoxamine-5'-phosphate:oxygen oxidoreductase (deaminating) (EC 1.4.3.5), no gene assigned. KEGG R00277.
- H2O + 4-(phosphonooxy)-L-threonine ⇌ 4-hydroxy-L-threonine + phosphate in the intracellular. O-Phospho-4-hydroxy-L-threonine phospho-lyase (adding water) (EC 4.2.3.1), encoded by CULC22_01577. KEGG R05086.
- 2-oxoglutarate + 4-(phosphonooxy)-L-threonine ⇌ (R)-3-hydroxy-2-oxo-4-(phosphonatoooxy)butanoate + L-glutamate in the intracellular. O-Phospho-4-hydroxy-L-threonine:2-oxoglutarate aminotransferase (EC 2.6.1.52), encoded by CULC22_00655 or MetaCyc_GHG6_670_MONOMER. KEGG R05085.
- H(+) + NADH(2-) + (R)-3-hydroxy-2-oxo-4-(phosphonatoooxy)butanoate ⇌ 4-O-phosphonato-D-erythronate(3-) + NAD(+) in the intracellular. 4-phospho-D-erythronate:NAD+ 2-oxidoreductase (EC 1.1.1.290), encoded by MetaCyc_GHG6_978_MONOMER. KEGG R04210.
- H2O + D-erythrose 4-phosphate(2-) + NAD(+) ⇌ 2 H(+) + NADH(2-) + 4-O-phosphonato-D-erythronate(3-) in the intracellular. D-erythrose 4-phosphate:NAD+ oxidoreductase (EC 1.2.1.72), encoded by MetaCyc_GHG6_1248_MONOMER. KEGG R01825.
- 2 H(+) + NADH(2-) + (2S)-2-amino-3-oxo-4-(phosphonatooxy)butanoate ⇌ 4-(phosphonooxy)-L-threonine + NAD(+) in the intracellular. NAD-dependent threonine 4-phosphate dehydrogenase (EC 1.1.1.262), no gene assigned. KEGG R05681.

Genes: CULC22_00179, CULC22_00178, CULC22_01624, MetaCyc_GHG6_1660_MONOMER, CULC22_01577, CULC22_00655, MetaCyc_GHG6_670_MONOMER, MetaCyc_GHG6_978_MONOMER, MetaCyc_GHG6_1248_MONOMER

Subsystem: Vitamin B6 metabolism